KBase model GCF_000231385.2: Pentose phosphate pathway
Organism: Desulfosporosinus meridiei DSM 13257
8 reactions and 8 genes.
The model file names no subsystems; reactions are grouped by the subsystem or pathway that their identifiers have in BiGG, VMH, KEGG or MetaCyc, so a group may be only a fragment of its pathway.

- deoxyribose-1-phosphate ⇌ deoxyribose-5-phosphate in the cytosol. 2-Deoxy-D-ribose 1-phosphate 1,5-phosphomutase (EC 5.4.2.7), encoded by DESMER_RS05060. KEGG R02749.
- deoxyribose-5-phosphate ⇌ Acetaldehyde + Glyceraldehyde3-phosphate in the cytosol. 2-deoxy-D-ribose-5-phosphate acetaldehyde-lyase (D-glyceraldehyde-3-phosphate-forming) (EC 4.1.2.4), encoded by DESMER_RS19190. KEGG R01066.
- Glyceraldehyde3-phosphate + Sedoheptulose7-phosphate ⇌ D-fructose-6-phosphate + D-Erythrose4-phosphate in the cytosol. sedoheptulose-7-phosphate:D-glyceraldehyde-3-phosphate glyceronetransferase (EC 2.2.1.2), encoded by DESMER_RS22060. KEGG R08575.
- Glyceraldehyde3-phosphate + Sedoheptulose7-phosphate ⇌ ribose-5-phosphate + D-Xylulose5-phosphate in the cytosol. Sedoheptulose-7-phosphate:D-glyceraldehyde-3-phosphate glycolaldehyde transferase (EC 2.2.1.1), encoded by DESMER_RS21815 or DESMER_RS21820. KEGG R01641.
- ribose-5-phosphate ⇌ D-Ribulose5-phosphate in the cytosol. D-ribose-5-phosphate aldose-ketose-isomerase (EC 5.3.1.6), encoded by DESMER_RS22015. KEGG R01056.
- D-Ribulose5-phosphate ⇌ D-Xylulose5-phosphate in the cytosol. D-Ribulose-5-phosphate 3-epimerase (EC 5.1.3.1), encoded by DESMER_RS18100. KEGG R01529.
- ATP + ribose-5-phosphate ⇌ AMP + H+ + PRPP in the cytosol. ATP:D-ribose-5-phosphate diphosphotransferase (EC 2.7.6.1), encoded by DESMER_RS00265. KEGG R01049.
- Ribose 1-phosphate ⇌ ribose-5-phosphate in the cytosol. D-Ribose 1,5-phosphomutase (EC 5.4.2.2, 5.4.2.7), encoded by DESMER_RS05060. KEGG R01057.